Cardiolipin Biosynthesis CL(22:5(4Z,7Z,10Z,13Z,16Z)/22:5(4Z,7Z,10Z,13Z,16Z)/18:4(6Z,9Z,12Z,15Z)/22:5(7Z,10Z,13Z,16Z,19Z)) (SMP0340774)

Organism: Mus musculus
Category: Metabolite Pathway / Metabolic

Summary
Cardiolipin (CL) is an important component of the inner mitochondrial membrane where it constitutes about 20% of the total lipid composition. It is essential for the optimal function of numerous enzymes that are involved in mitochondrial energy metabolism (Wikipedia). Cardiolipin biosynthesis occurs mainly in the mitochondria, but there also exists an alternative synthesis route for CDP-diacylglycerol that takes place in the endoplasmic reticulum. This second route may supplement this pathway. All membrane-localized enzymes are coloured dark green in the image. First, dihydroxyacetone phosphate (or glycerone phosphate) from glycolysis is used by the cytosolic enzyme glycerol-3-phosphate dehydrogenase [NAD(+)] to synthesize sn-glycerol 3-phosphate. Second, the mitochondrial outer membrane enzyme glycerol-3-phosphate acyltransferase esterifies an acyl-group to the sn-1 position of sn-glycerol 3-phosphate to form 1-acyl-sn-glycerol 3-phosphate (lysophosphatidic acid or LPA). Third, the enzyme 1-acyl-sn-glycerol-3-phosphate acyltransferase converts LPA into phosphatidic acid (PA or 1,2-diacyl-sn-glycerol 3-phosphate) by esterifying an acyl-group to the sn-2 position of the glycerol backbone. PA is then transferred to the inner mitochondrial membrane to continue cardiolipin synthesis. Fourth, magnesium-dependent phosphatidate cytidylyltransferase catalyzes the conversion of PA into CDP-diacylglycerol. Fifth, CDP-diacylglycerol--glycerol-3-phosphate 3-phosphatidyltransferase synthesizes phosphatidylglycerophosphate (PGP). Sixth, phosphatidylglycerophosphatase and protein-tyrosine phosphatase dephosphorylates PGP to form phosphatidylglycerol (PG). Last, cardiolipin synthase catalyzes the synthesis of cardiolipin by transferring a phosphatidyl group from a second CDP-diacylglycerol to PG. It requires a divalent metal cation cofactor.

References
PMID 3027100, PMID 3755721, PMID 3015943, PMID 1721057, PMID 16682971, PMID 16141072